Organism: Saccharomyces cerevisiae
Category: Metabolic

Description:
The biosynthesis of cardiolipin (CL) begins in the endoplasmic reticulum. Glycerone phosphate interacts with an NADPH resulting in the release of NADP and glycerol 3-phosphate. Glycerol 3-phosphate reacts with glycerol-3-phosphate O-acyltransferase resulting in the release of 1-acyl-sn-glycerol 3-phosphate (lysophosphatidic acid or LysoPA). The resulting compound reacts with an acyl-CoA via lysophosphatidate acyltransferase, resulting in the release of a phosphatidic acid (PA or 1,2-diacyl-sn-glycerol 3-phosphate). Phosphatidic acid is transported to the mitochondrial outer membrane. Once in, it gets transported into the mitochondrial inner membrane. The phosphatidic acid reacts with cytidine triphosphate through a phosphatidate cytidyltransferase resulting in the release of a CDP-diacylglycerol (CDP-DG). The resulting compound reacts with a glycerol 3-phosphate through a CDP-diacylglycerol-glycerol-3-phosphate 3-phosphatidyltransferase resulting in the release of cytidine monophosphate and phosphatidylglycerophosphate (PGP). PGP reacts with phosphatidylglycerophosphatase GEP4 resulting in the release of phosphatidylglycerol (PG). PG reacts with a CDP-DG through a cardiolipin synthase resulting in the release of CL and cytidine monophosphate. Cardiolipin remodelling begins with the removal of an acyl chain to form 1-monolysocardiolipin (1-MLCL) via the lipase Cld1p. This is followed by the enzyme Taz1p transferring an acyl chain from a phospholipid (e.g. phosphatidylcholine) to reform cardiolipin.

Proteins:
Glycerol-3-phosphate O-acyltransferase 2 (GPT2, P36148); Glycerol-3-phosphate O-acyltransferase 1 (SCT1, P32784); acyl-CoA:lyso-phospholipid acyltransferase (ALE1, Q08548); Probable 1-acyl-sn-glycerol-3-phosphate acyltransferase (SLC1, P33333); Lipase 4 (TGL4, P36165); Lysophosphatidic acid:oleoyl-CoA acyltransferase 1 (LOA1, Q06508); Lipase 5 (TGL5, Q12043); CDP-diacylglycerol--glycerol-3-phosphate 3-phosphatidyltransferase (PGS1, P25578); Phosphatidate cytidylyltransferase, mitochondrial (TAM41, P53230); Phosphatidylglycerophosphatase GEP4, mitochondrial (GEP4, P38812); Protein UPS1, mitochondrial (UPS1, Q05776); Mitochondrial distribution and morphology protein 34 (MDM34, P53083); Phosphatidate cytidylyltransferase (CDS1, P38221); Mitochondrial distribution and morphology protein 35 (MDM35, O60200); Maintenance of mitochondrial morphology protein 1 (MMM1, P41800); Mitochondrial distribution and morphology protein 10 (MDM10, P18409); Mitochondrial distribution and morphology protein 12 (MDM12, Q92328); Cardiolipin synthase (CMP-forming) (CRD1, Q07560); lipase Cldp1 (CENPK1137D_3078, N1P9W4); transacylase Taz1p (CENPK1137D_1833, N1NWI7)

Metabolites:
(2E)-Hexadecenoyl-CoA; 1-MLCL(0:0/16:0/16:0/16:0); 1-palmitoylglycerol 3-phosphate; 2-MLCL(16:0/16:0/16:0/0:0); CDP-DG(14:1(11Z)/16:1(11Z)); CDP-DG(16:1(11Z)/18:0); CL(14:1(11Z)/16:1(11Z)/16:1(11Z)/18:0); Coenzyme A; Cytidine monophosphate; Cytidine triphosphate; Glycerol 3-phosphate; Glycerone phosphate; Hydrogen Ion; NADP; NADPH; PA(14:1(11Z)/16:1(11Z)); PG(14:1(11Z)/16:1(11Z)); PGP(14:1(11Z)/16:1(11Z)); Palmityl-CoA; Phosphate; Pyrophosphate; Water

Reactions:
1. Hydrogen Ion + Glycerone phosphate + NADPH => NADP + Glycerol 3-phosphate
2. (2E)-Hexadecenoyl-CoA + Glycerol 3-phosphate => Coenzyme A + 1-palmitoylglycerol 3-phosphate; catalyst: Glycerol-3-phosphate O-acyltransferase (GPT2, SCT1)
3. Palmityl-CoA + 1-palmitoylglycerol 3-phosphate => Coenzyme A + PA(14:1(11Z)/16:1(11Z)); catalyst: oleoyl-CoA: lysophosphatidate acyltransferase (LOA1, ALE1, TGL4, SLC1, TGL5)
4. Transport: PA(14:1(11Z)/16:1(11Z)) [Endoplasmic Reticulum] => PA(14:1(11Z)/16:1(11Z)) [Mitochondrial Outer Membrane]; transporter: ERMES COMPLEX (MMM1, MDM12, MDM10, MDM34)
5. Transport: PA(14:1(11Z)/16:1(11Z)) [Mitochondrial Outer Membrane] => PA(14:1(11Z)/16:1(11Z)) [Inner Membrane]; transporter: Ups1/Mdm35p heterodimer (UPS1, MDM35)
6. Cytidine triphosphate + Hydrogen Ion + PA(14:1(11Z)/16:1(11Z)) => CDP-DG(14:1(11Z)/16:1(11Z)) + Pyrophosphate; catalyst: Phosphatidate cytidylyltransferase (CDS1, TAM41); EC 2.7.7.41
7. CDP-DG(14:1(11Z)/16:1(11Z)) + Glycerol 3-phosphate => Cytidine monophosphate + Hydrogen Ion + PGP(14:1(11Z)/16:1(11Z)); catalyst: CDP-diacylglycerol--glycerol-3-phosphate 3-phosphatidyltransferase (PGS1); EC 2.7.8.5
8. Water + PGP(14:1(11Z)/16:1(11Z)) => PG(14:1(11Z)/16:1(11Z)) + Phosphate; catalyst: Phosphatidylglycerophosphatase GEP4, mitochondrial (GEP4); EC 3.1.3.27
9. PG(14:1(11Z)/16:1(11Z)) + CDP-DG(16:1(11Z)/18:0) => Cytidine monophosphate + CL(14:1(11Z)/16:1(11Z)/16:1(11Z)/18:0) + Hydrogen Ion; catalyst: Cardiolipin synthase (CMP-forming) (CRD1); EC 2.7.8.41
10. CL(14:1(11Z)/16:1(11Z)/16:1(11Z)/18:0) => CL(14:1(11Z)/16:1(11Z)/16:1(11Z)/18:0) (the change is not specified)
11. CL(14:1(11Z)/16:1(11Z)/16:1(11Z)/18:0) => 1-MLCL(0:0/16:0/16:0/16:0); catalyst: lipase Cldp1 (CENPK1137D_3078)
12. 1-MLCL(0:0/16:0/16:0/16:0) => 2-MLCL(16:0/16:0/16:0/0:0)
13. 2-MLCL(16:0/16:0/16:0/0:0) => 2-MLCL(16:0/16:0/16:0/0:0) (the change is not specified)
14. 2-MLCL(16:0/16:0/16:0/0:0) => CL(14:1(11Z)/16:1(11Z)/16:1(11Z)/18:0); catalyst: transacylase Taz1p (CENPK1137D_1833)

Pathway: Cardiolipin Biosynthesis CL(14:1(11Z)/16:1(11Z)/16:1(11Z)/18:0) (SMP0009207, PW010065)